Peptidoglycan biosynthesis in Staphylococcus epidermidis RP62A
Subsystem of 176279.9 (emmamglass/Bacterial_Pathogens_GENRE_Database), a genome-scale metabolic model of Staphylococcus epidermidis RP62A. It holds 13 reactions and 20 genes.
The model file names no subsystems; reactions are grouped by the subsystem or pathway that their identifiers have in BiGG, VMH, KEGG or MetaCyc, so a group may be only a fragment of its pathway.
Identifiers like arj:DOM24_08905 are KEGG genes, often of other species, which seem to stand in for this genome's matching genes.

1. [Poly-N-Acetyl-D-Glucosaminyl-(1->4)-(N-Acetyl-D-Muramoylpentapeptide)]-Diphosphoundecaprenol:[N-Acetyl-D-Glucosaminyl-(1->4)-N-Acetyl-D-Muramoylpentapeptide]-Diphosphoundecaprenol Polysaccharidetransferase, EC 2.4.1.129
   Bactoprenyl diphosphate -> Undecaprenyl-diphospho-N-acetylmuramoyl--N-acetylglucosamine-L-ala-D-glu-meso-2-6-diaminopimeloyl-D-ala-D-ala  (cytosol)
   Genes: arj:DOM24_08905 or cld:CLSPO_c35390 or bex:A11Q_585 or cpat:CLPA_c27770 or ccl:Clocl_3308 or acc:BDGL_001776 or cpy:Cphy_1337

2. Udp-N-Acetyl-D-Glucosamine:Undecaprenyl-Diphospho-N-Acetylmuramoyl-L-Alanyl-Gamma-D-Glutamyl-Meso-2,6-Diaminopimeloyl-D-Alanyl-D-Alanine 4-Beta-N-Acetylglucosaminlytransferase, EC 2.4.1.227
   Undecaprenyl-diphospho-N-acetylmuramoyl-L-alanyl-D-glutamyl-meso-2-6-diaminopimeloyl-D-alanyl-D-alanine + UDP-N-acetylglucosamine <-> Undecaprenyl-diphospho-N-acetylmuramoyl--N-acetylglucosamine-L-ala-D-glu-meso-2-6-diaminopimeloyl-D-ala-D-ala + UDP  (cytosol)
   Genes: ser:SERP0993

3. ATP:undecaprenol phosphotransferase, EC 2.7.1.66
   Undecaprenol + ATP -> Undecaprenylphosphate + ADP + H+  (cytosol)
   Genes: ser:SERP1136

4. Udpmurac(Oyl-L-Ala-D-Gamma-Glu-L-Lys-D-Ala-D-Ala):Undecaprenyl-Phosphate Phospho-N-Acetylmuramoyl-Pentapeptide-Transferase, EC 2.7.8.13
   UDPMurAc(oyl-L-Ala-D-gamma-Glu-L-Lys-D-Ala-D-Ala) + Undecaprenylphosphate <-> MurAc(oyl-L-Ala-D-gamma-Glu-L-Lys-D-Ala-D-Ala)-diphospho- undecaprenol + UMP  (cytosol)
   Genes: ser:SERP0747

5. Udp-N-Acetylmuramoyl-L-Alanyl-Gamma-D-Glutamyl-Meso-2,6-Diaminopimeloyl-D-Alanyl-D-Alanine:Undecaprenyl-Phosphate Phospho-N-Acetylmuramoyl-Pentapeptide-Transferase, EC 2.7.8.13
   Undecaprenylphosphate + UDP-N-acetylmuramoyl-L-alanyl-D-glutamyl-6-carboxy-L-lysyl-D-alanyl- D-alanine <-> Undecaprenyl-diphospho-N-acetylmuramoyl-L-alanyl-D-glutamyl-meso-2-6-diaminopimeloyl-D-alanyl-D-alanine + UMP  (cytosol)
   Genes: ser:SERP0747

6. Udp-N-Acetyl-D-Glucosamine:N-Acetyl-Alpha-D-Muramyl(Oyl-L-Ala-Gamma-D-Glu-L-Lys-D-Ala-D-Ala)-Diphosphoundecaprenol 4-Beta-N-Acetylglucosaminlytransferase, EC 2.4.1.227
   UDP-N-acetylglucosamine + MurAc(oyl-L-Ala-D-gamma-Glu-L-Lys-D-Ala-D-Ala)-diphospho- undecaprenol <-> Undecaprenyl-diphospho-N-acetylmuramoyl-(N-acetylglucosamine)-L-alanyl-gamma-D-glutamyl-L-lysyl-D-alanyl-D-alanine + UDP  (cytosol)
   Genes: ser:SERP0993

7. Udp-N-Acetylmuramoyl-L-Alanyl-D-Glutamate:L-Lysine Gamma-Ligase (Adp-Forming), EC 6.3.2.7
   UDP-N-acetylmuramoyl-L-alanyl-D-glutamate + ATP + L-Lysine -> UDP-N-acetylmuramoyl-L-alanyl-D-glutamyl-L-lysine + ADP + Phosphate + H+  (cytosol)
   Genes: ser:SERP0607

8. Udp-N-Acetylmuramoyl-L-Alanyl-D-Glutamyl-L-Lysine:Alanyl-D-Alanine Ligase (Adp-Forming), EC 6.3.2.10
   UDP-N-acetylmuramoyl-L-alanyl-D-glutamyl-L-lysine + ATP + Ala-Ala <-> UDP-N-acetylmuramoyl-L-alanyl-D-glutamyl-L-lysyl-D-alanyl-D-alanine + ADP + Phosphate + H+  (cytosol)
   Genes: slac:SKTS_14590 or ser:SERP1689

9. Undecaprenyl-diphosphate phosphohydrolase, EC 3.6.1.27
   Bactoprenyl diphosphate + H2O -> Phosphate + 2 H+ + Undecaprenylphosphate  (cytosol)
   Genes: lmn:LM5578_1770 or ser:SERP0992 or ser:SERP0339

10. glycyl-tRNA:undecaprenyl-diphospho-N-acetylmuramoyl-(N-acetylglucosamine)-L-alanyl-D-isoglutaminyl-L-lysyl-D-alanyl-D-alanine N6-glycyltransferase, EC 2.3.2.16
   Undecaprenyl-diphospho-N-acetylmuramoyl-(N-acetylglucosamine)-L-alanyl-D-isoglutaminyl-L-lysyl-D-alanyl-D-alanine + Glycyl-tRNA(Gly) <-> H+ + tRNA(Gly) + Und-PP-MurNAc-(GlcNAc)-L-Ala-D-isoglutaminyl-L-Lys-(Gly)-D-Ala-D-Ala  (cytosol)
   Genes: ser:SERP1844

11. glycyl-tRNA:undecaprenyl-diphospho-N-acetylmuramoyl-(N-acetylglucosamine)-L-alanyl-D-isoglutaminyl-L-lysyl-(glycyl)3-D-alanyl-D-alanine glycyltransferase, EC 2.3.2.18
   Und-PP-MurNAc-(GlcNAc)-L-Ala-D-isoglutaminyl-L-Lys-(Gly)3-D-Ala-D-Ala + 2 Glycyl-tRNA(Gly) <-> Undecaprenyl-diphospho-N-acetylmuramoyl-(N-acetylglucosamine)-L- alanyl-D-isoglutaminyl-L-lysyl-(glycyl)5-D-alanyl-D-alanine + 2 H+ + 2 tRNA(Gly)  (cytosol)
   Genes: ser:SERP0947

12. glycyl-tRNA:undecaprenyl-diphospho-N-acetylmuramoyl-(N-acetylglucosamine)-L-alanyl-D-isoglutaminyl-L-lysyl-(glycyl)-D-alanyl-D-alanine glycyltransferase, EC 2.3.2.17
   Und-PP-MurNAc-(GlcNAc)-L-Ala-D-isoglutaminyl-L-Lys-(Gly)-D-Ala-D-Ala + 2 Glycyl-tRNA(Gly) <-> Und-PP-MurNAc-(GlcNAc)-L-Ala-D-isoglutaminyl-L-Lys-(Gly)3-D-Ala-D-Ala + 2 H+ + 2 tRNA(Gly)  (cytosol)
   Genes: ser:SERP0946

13. L-alanyl-tRNA:undecaprenyl-diphospho-N-acetylmuramoyl-(N-acetylglucosamine)-L-alanyl-gamma-D-glutamyl-L-lysyl-(L-alanyl)-D-alanyl-D-alanine alanyltransferase, EC 2.3.2.-
   Undecaprenyl-diphospho-N-acetylmuramoyl-(N-acetylglucosamine)-L-alanyl-gamma-D-glutamyl-L-lysyl-(L-alanyl)-D-alanyl-D-alanine + L-Alanyl-tRNA <-> Undecaprenyl-diphospho-N-acetylmuramoyl-(N-acetylglucosamine)-L-alanyl-gamma-D-glutamyl-L-lysyl-(L-alanyl-L-alanyl)-D-alanyl-D-alanine + H+ + tRNA(Ala)  (cytosol)
   Genes: slg:SLGD_01647